AGORA 1.03 Fusobacterium nucleatum subsp. animalis 3_1_33: Alanine and aspartate metabolism
Organism: Fusobacterium nucleatum subsp. animalis 3_1_33
8 reactions and 9 genes.

1. Alanine Racemase (ALAR), EC 5.1.1.1
   L-alanine <-> D-alanine  (cytosol)
   Genes: 469603.3.peg.2081 or 469603.3.peg.870

2. D-alanine--D-alanine ligase (EC 6.3.2.4) (ALAALA)
   2 D-alanine + ATP -> ADP + D-Alanyl-D-alanine + H+ + phosphate  (cytosol)
   Genes: 469603.3.peg.1258

3. Argininosuccinate Lyase (ARGSL), EC 4.3.2.1
   N(omega)-(L-Arginino)succinate <-> L-argininium(1+) + Fumarate  (cytosol)
   Genes: 469603.3.peg.

4. argininosuccinate synthase, reversible (ARGSSr)
   L-aspartate(1-) + ATP + L-citrulline <-> AMP + N(omega)-(L-Arginino)succinate + H+ + Diphosphate  (cytosol)
   Genes: 469603.3.peg.

5. asparagine synthetase (ASNS2), EC 6.3.1.1, 6.3.5.4
   L-aspartate(1-) + ATP + Ammonium -> AMP + L-asparagine + H+ + Diphosphate  (cytosol)
   Genes: 469603.3.peg.95

6. L-Asparagine Amidohydrolase / Cyanoamino Acid Metabolism / Nitrogen Metabolism Ec:3.5.1.1 Ec:3.5.1.38 (r0127)
   L-asparagine + H2O -> L-aspartate(1-) + Ammonium  (cytosol)
   Genes: 469603.3.peg.117

7. L-aspartase (ASPT), EC 4.3.1.1
   L-aspartate(1-) -> Fumarate + Ammonium  (cytosol)

8. Aspartate Transaminase (ASPTA), EC 2.6.1.1
   2-Oxoglutarate + L-aspartate(1-) <-> L-glutamate(1-) + Oxaloacetate  (cytosol)
   Genes: 469603.3.peg.1625 or 469603.3.peg.399 or 469603.3.peg.984